LPL_RA7 (Devlin-Moyer/macaw): sucrose biosynthesis I (from photosynthesis)
Organism: Lactiplantibacillus plantarum WCFS1
4 reactions and 4 genes.

1. phosphoglycerate kinase;3-phosphoglycerate kinase, EC 2.7.2.3
   ATP + 3-phospho-D-glycerate ⇌ ADP + 3-phospho-D-glyceroyl-phosphate  (system)
   Genes: lp_0790

2. glyceraldehyde-3-phosphate dehydrogenase;glyceraldehyde 3-phosphate dehydrogenase;NAD+-dependent glyceraldehyde-3-phosphate dehydrogenase;NAD-dependent glyceraldehyde-3-phosphate dehydrogenase, EC 1.2.1.12
   D-glyceraldehyde 3-phosphate + NAD+ + phosphate ⇌ 3-phospho-D-glyceroyl-phosphate + NADH + H+  (system)
   Genes: lp_0789

3. D-fructose-1,6-bisphosphate D-glyceraldehyde-3-phosphate-lyase (glycerone-phosphate-forming);fructose-bisphosphate aldolase;fructose bisphosphate aldolase;fructose-1,6-bisphosphate aldolase;fructose-1,6-biphosphate aldolase;fructose-1,6-phosphate aldolase, EC 4.1.2.13
   fructose 1,6-bisphosphate ⇌ glycerone phosphate + D-glyceraldehyde 3-phosphate  (system)
   Genes: lp_0330

4. phosphoglucose isomerase;glucose-6-phosphate isomerase;Glucose-6-phosphate isomerase;glucose 6-phosphate isomerase;phosphohexose isomerase, EC 5.3.1.9
   D-glucose-6-phosphate ⇌ beta-D-fructofuranose 6-phosphate  (system)
   Genes: lp_2502

Genes: lp_0790, lp_0330, lp_2502, lp_0789